Terpenoid backbone biosynthesis in an organism or community that the file does not name
Subsystem of HOT1A3_NCBI_EC_numbers_nogap_model_SEED_model (wosnat/HOT1A3-model), a genome-scale metabolic model of an organism or community that the file does not name. It holds 7 reactions and 8 genes.
The model file names no subsystems; reactions are grouped by the subsystem or pathway that their identifiers have in BiGG, VMH, KEGG or MetaCyc, so a group may be only a fragment of its pathway.

- NADP + 2-C-methyl-D-erythritol4-phosphate <=> NADPH + H+ + 1-deoxy-D-xylulose5-phosphate in the cytosol_0. 1-Deoxy-D-xylulose-5-phosphate isomeroreductase (EC 1.1.1.267), encoded by ACZ81_RS04860.
- CTP + 2-C-methyl-D-erythritol4-phosphate => PPi + 4--cytidine5-diphospho-2-C-methyl-D-erythritol in the cytosol_0. CTP: 2-C-Methyl-D-erythritol 4-phosphate cytidylyltransferase (EC 2.7.7.60), encoded by ACZ81_RS02745.
- ATP + 4--cytidine5-diphospho-2-C-methyl-D-erythritol => ADP + H+ + 2-phospho-4--cytidine5-diphospho-2-C-methyl-D-erythritol in the cytosol_0. ATP 4 Cytidine 5 diphospho 2 C methyl D erythritol 2 phosphotransferase (EC 2.7.1.148), encoded by ACZ81_RS07315.
- 2-phospho-4--cytidine5-diphospho-2-C-methyl-D-erythritol <=> CMP + 2-C-methyl-D-erythritol2-4-cyclodiphosphate in the cytosol_0. 2 Phospho 4 cytidine 5 diphospho 2 C methyl D erythritol CMP lyase cyclizing (EC 4.6.1.12), encoded by ACZ81_RS02740.
- 2 H+ + 2-C-methyl-D-erythritol2-4-cyclodiphosphate + 2 Reducedferredoxin => H2O + 1-Hydroxy-2-methyl-2-butenyl 4-diphosphate + 2 Oxidizedferredoxin in the cytosol_0. (E)-4-hydroxy-3-methylbut-2-en-1-yl-diphosphate:oxidized ferredoxinoxidoreductase (hydrating) (EC 1.17.7.1), encoded by ACZ81_RS13475.
- 5 Isopentenyldiphosphate + Farnesyldiphosphate => 5 PPi + 5 H+ + Farnesylfarnesylgeraniol in the cytosol_0. 2E 6E farnesyl diphosphate isopentenyl diphosphate farnesyltranstransferase adding 5 isopentenyl units (EC 2.5.1.90), encoded by ACZ81_RS02670.
- H2O + S-Farnesyl protein <=> Peptide + Protein C-terminal S-farnesyl-L-cysteine in the cytosol_0. CAAX protease (EC 3.4.22.-, 3.4.24.84), encoded by ACZ81_RS14275 or ACZ81_RS13865.